Model Exported from COBRA Toolbox (hongzhonglu/yeast_GEM_multi_omics_analysis): Transport [c, er]
Organism: Saccharomyces cerevisiae S288C
26 reactions and 2 genes.

1. 1D-myo-inositol 1-phosphate transport
   1D-myo-inositol 1-phosphate (s_0127) ⇌ 1D-myo-inositol 1-phosphate (s_0126)  (cytoplasm)

2. ADP transport
   ADP (s_0394) ⇌ ADP (s_0395)  (cytoplasm)

3. ATP transport
   ATP (s_0434) ⇌ ATP (s_0435)  (cytoplasm)

4. CO2 transport
   CO2 (s_0456) ⇌ CO2 (s_0457)  (cytoplasm)

5. coenzyme A transport
   CoA (s_0529) ⇌ CoA (s_0530)  (cytoplasm)

6. dolichol phosphate transport
   dolichyl phosphate (s_0645) ⇌ dolichyl phosphate (s_0646)  (cytoplasm)

7. ergosta-5,6,22,24,(28)-tetraen-3beta-ol transport
   ergosta-5,7,22,24(28)-tetraen-3beta-ol (s_0662) ⇌ ergosta-5,7,22,24(28)-tetraen-3beta-ol (s_0663)  (cytoplasm)

8. ergosterol transport
   ergosterol (s_0667) ⇌ ergosterol (s_0666)  (cytoplasm)

9. H+ diffusion
   H+ (s_0794) ⇌ H+ (s_0795)  (cytoplasm)

10. hexacosanoyl-CoA transport
   hexacosanoyl-CoA (s_0816) ⇌ hexacosanoyl-CoA (s_0817)  (cytoplasm)

11. mannan transport
   mannan (s_1107) ⇌ mannan (s_1108)  (cytoplasm)

12. NADP(+) transport
   NADP(+) (s_1207) ⇌ NADP(+) (s_1208)  (cytoplasm)

13. NADPH transport
   NADPH (s_1212) ⇌ NADPH (s_1213)  (cytoplasm)

14. O2 transport
   oxygen (s_1275) ⇌ oxygen (s_1276)  (cytoplasm)

15. palmitoyl-CoA transport
   palmitoyl-CoA (s_1302) ⇌ palmitoyl-CoA (s_1303)  (cytoplasm)

16. squalene transport
   squalene (s_1447) ⇌ squalene (s_1448)  (cytoplasm)

17. squalene-2,3-epoxide transport
   (S)-2,3-epoxysqualene (s_0038) ⇌ (S)-2,3-epoxysqualene (s_0037)  (cytoplasm)

18. tetracosanoyl-CoA transport
   tetracosanoyl-CoA (s_1479) ⇌ tetracosanoyl-CoA (s_1480)  (cytoplasm)

19. water diffusion
   H2O (s_0803) ⇌ H2O (s_0804)  (cytoplasm)
   Genes: AQY2 [YLL052C] or AQY1 [YPR192W]

20. long-chain base transport
   long-chain base backbone (s_3726) → long-chain base backbone (s_3727)  (cytoplasm)
   Note: pseudo-reaction part of the SLIMEr formalism (PR #112); units in mg/gDWh

21. long-chain base phosphate transport
   long-chain base phosphate backbone (s_3728) → long-chain base phosphate backbone (s_3729)  (cytoplasm)
   Note: pseudo-reaction part of the SLIMEr formalism (PR #112); units in mg/gDWh

22. acetate transport
   acetate (s_0362) ⇌ acetate (s_0363)  (cytoplasm)

23. O-phosphoethanolamine transport
   H+ (s_0794) + O-phosphoethanolamine (s_1239) ⇌ H+ (s_0795) + O-phosphoethanolamine (s_1240)  (cytoplasm)

24. UMP transport
   UMP (s_1545) ⇌ UMP (s_3781)  (cytoplasm)

25. glutathione transport
   glutathione (s_0750) ⇌ glutathione (s_3831)  (cytoplasm)

26. UDP-D-glucose transport
   UDP-D-glucose (s_1543) ⇌ UDP-D-glucose (s_4015)  (cytoplasm)